One subsystem of SRR9205751.asm1 (Gibbons-Lab/2021_microbiome_course_data), a genome-scale metabolic model of an organism or community that the file does not name: 107 reactions and 18 genes.
The model file names no subsystems; reactions are grouped by the subsystem or pathway that their identifiers have in BiGG, VMH, KEGG or MetaCyc, so a group may be only a fragment of its pathway.

1. 2-acyl-glycerophospho-ethanolamine acyltransferase (n-C14:0)
   2-Acyl-sn-glycero-3-phosphoethanolamine (n-C14:0) + ATP + Tetradecanoate (n-C14:0) -> AMP + Phosphatidylethanolamine (ditetradecanoyl, n-C14:0) + Diphosphate  (cytosol)
   Genes: k141_73_6 or k141_88_283 or k141_93_171
   MetaNetX MNXR94758

2. 2-acyl-glycerophospho-ethanolamine acyltransferase (n-C16:0), EC 2.3.1.40
   2-Acyl-sn-glycero-3-phosphoethanolamine (n-C16:0) + ATP + Hexadecanoate (n-C16:0) -> AMP + Phosphatidylethanolamine (dihexadecanoyl, n-C16:0) + Diphosphate  (cytosol)
   Genes: k141_73_6 or k141_88_283 or k141_93_171
   MetaNetX MNXR94760

3. 2-acyl-glycerophospho-ethanolamine acyltransferase (n-C18:0), EC 2.3.1.40
   2-Acyl-sn-glycero-3-phosphoethanolamine (n-C18:0) + ATP + Octadecanoate (n-C18:0) -> AMP + Phosphatidylethanolamine (dioctadecanoyl, n-C18:0) + Diphosphate  (cytosol)
   Genes: k141_73_6 or k141_88_283 or k141_93_171
   MetaNetX MNXR94762

4. 2-acyl-glycerophospho-ethanolamine acyltransferase (n-C18:1)
   2-Acyl-sn-glycero-3-phosphoethanolamine (n-C18:1) + ATP + Octadecenoate (n-C18:1) -> AMP + Phosphatidylethanolamine (dioctadec-11-enoyl, n-C18:1) + Diphosphate  (cytosol)
   Genes: k141_73_6 or k141_88_283 or k141_93_171
   MetaNetX MNXR94763

5. 2-acyl-glycerophospho-glycerol acyltransferase (n-C16:0)
   2-Acyl-sn-glycero-3-phosphoglycerol (n-C16:0) + ATP + Hexadecanoate (n-C16:0) -> AMP + Phosphatidylglycerol (dihexadecanoyl, n-C16:0) + Diphosphate  (cytosol)
   Genes: k141_73_6 or k141_88_283 or k141_93_171
   MetaNetX MNXR94774

6. Cardiolipin synthase (n-C16:0)
   2 Phosphatidylglycerol (dihexadecanoyl, n-C16:0) <-> Cardiolipin (tetrahexadecanoyl, n-C16:0) + Glycerol  (cytosol)
   Genes: k141_66_165
   MetaNetX MNXR96784

7. CLS
   CDP-1,2-dihexadecanoylglycerol + Phosphatidylglycerol (dihexadecanoyl, n-C16:0) <-> Cardiolipin (tetrahexadecanoyl, n-C16:0) + CMP + H+  (cytosol)

8. 2-acyl-glycerophospho-glycerol acyltransferase (n-C18:1)
   2-Acyl-sn-glycero-3-phosphoglycerol (n-C18:1) + ATP + Octadecenoate (n-C18:1) -> AMP + Phosphatidylglycerol (dioctadec-11-enoyl, n-C18:1) + Diphosphate  (cytosol)
   Genes: k141_73_6 or k141_88_283 or k141_93_171
   MetaNetX MNXR94777

9. Acyl-(acyl carrier protein):phosphate acyltransferase (C12:0)
   Dodecanoyl-ACP (n-C12:0ACP) + H+ + Phosphate -> Acyl carrier protein + Dodecanoly-phosphate (n-C12:0)  (cytosol)
   Genes: k141_110_11
   MetaNetX MNXR95395

10. Acyl-phosphate:glycerol-3-phosphate acyltransferase (C12:0)
   Dodecanoly-phosphate (n-C12:0) + Glycerol 3-phosphate -> 1-dodecanoyl-sn-glycerol 3-phosphate + H+ + Phosphate  (cytosol)
   MetaNetX MNXR95869

11. 1-tetradecanoyl-sn-glycerol 3-phosphate O-acyltransferase (n-C12:0), EC 2.3.1.51
   1-dodecanoyl-sn-glycerol 3-phosphate + Dodecanoyl-ACP (n-C12:0ACP) -> Acyl carrier protein + 1,2-didodecanoyl-sn-glycerol 3-phosphate  (cytosol)
   Genes: k141_16_56
   MetaNetX MNXR95558

12. CDP-diacylglycerol synthetase (n-C12:0), EC 2.7.7.41
   CTP + H+ + 1,2-didodecanoyl-sn-glycerol 3-phosphate -> CDP-1,2-didodecanoylglycerol + Diphosphate  (cytosol)
   Genes: k141_31_78 or k141_66_138
   MetaNetX MNXR97154

13. Phosphatidylglycerol synthase (n-C12:0), EC 2.7.8.5
   CDP-1,2-didodecanoylglycerol + Glycerol 3-phosphate -> CMP + H+ + Phosphatidylglycerophosphate (didodecanoyl, n-C12:0)  (cytosol)
   MetaNetX MNXR102589

14. Phosphatidylglycerol phosphate phosphatase (n-C14:0), EC 3.1.3.27
   H2O + Phosphatidylglycerophosphate (didodecanoyl, n-C12:0) -> Phosphatidylglycerol (didodecanoyl, n-C12:0) + Phosphate  (cytosol)
   Genes: k141_59_38
   MetaNetX MNXR102560

15. Phosphatidylserine syntase (n-C12:0), EC 2.7.8.8
   CDP-1,2-didodecanoylglycerol + L-Serine -> CMP + H+ + Phosphatidylserine (didodecanoyl, n-C12:0)  (cytosol)
   Genes: k141_93_107
   MetaNetX MNXR103266

16. Phosphatidylserine decarboxylase (n-C12:0), EC 4.1.1.65
   H+ + Phosphatidylserine (didodecanoyl, n-C12:0) -> CO2 + Phosphatidylethanolamine (didodecanoyl, n-C12:0)  (cytosol)
   Genes: k141_93_108
   MetaNetX MNXR103229

17. Acyl-(acyl carrier protein):phosphate acyltransferase (C14:1)
   H+ + Phosphate + Cis-tetradec-7-enoyl-[acyl-carrier protein] (n-C14:1) -> Acyl carrier protein + Tetradecanoyl-phosphate (n-C14:1)  (cytosol)
   Genes: k141_110_11
   MetaNetX MNXR95397

18. Acylphosphatase (C14:1)
   H2O + Tetradecanoyl-phosphate (n-C14:1) -> 2 H+ + Phosphate + Tetradecenoate (n-C14:1)  (cytosol)
   MetaNetX MNXR95878

19. 2-acyl-glycerophospho-ethanolamine acyltransferase (n-C14:1)
   2-Acyl-sn-glycero-3-phosphoethanolamine (n-C14:1) + ATP + Tetradecenoate (n-C14:1) -> AMP + Phosphatidylethanolamine (ditetradec-7-enoyl, n-C14:1) + Diphosphate  (cytosol)
   Genes: k141_73_6 or k141_88_283 or k141_93_171
   MetaNetX MNXR94759

20. 2-acyl-glycerophospho-glycerol acyltransferase (n-C14:1)
   2-Acyl-sn-glycero-3-phosphoglycerol (n-C14:1) + ATP + Tetradecenoate (n-C14:1) -> AMP + Phosphatidylglycerol (ditetradec-7-enoyl, n-C14:1) + Diphosphate  (cytosol)
   Genes: k141_73_6 or k141_88_283 or k141_93_171
   MetaNetX MNXR94773

21. Acyl-(acyl carrier protein):phosphate acyltransferase (C16:1)
   H+ + Cis-hexadec-9-enoyl-[acyl-carrier protein] (n-C16:1) + Phosphate -> Acyl carrier protein + Hexadecanoyl-phosphate (n-C16:1)  (cytosol)
   Genes: k141_110_11
   MetaNetX MNXR95399

22. Acylphosphatase (C16:1)
   H2O + Hexadecanoyl-phosphate (n-C16:1) -> 2 H+ + Hexadecenoate (n-C16:1) + Phosphate  (cytosol)
   MetaNetX MNXR95880

23. 2-acyl-glycerophospho-ethanolamine acyltransferase (n-C16:1)
   2-Acyl-sn-glycero-3-phosphoethanolamine (n-C16:1) + ATP + Hexadecenoate (n-C16:1) -> AMP + Phosphatidylethanolamine (dihexadec-9enoyl, n-C16:1) + Diphosphate  (cytosol)
   Genes: k141_73_6 or k141_88_283 or k141_93_171
   MetaNetX MNXR94761

24. 2-acyl-glycerophospho-glycerol acyltransferase (n-C16:1)
   2-Acyl-sn-glycero-3-phosphoglycerol (n-C16:1) + ATP + Hexadecenoate (n-C16:1) -> AMP + Phosphatidylglycerol (dihexadec-9-enoyl, n-C16:1) + Diphosphate  (cytosol)
   Genes: k141_73_6 or k141_88_283 or k141_93_171
   MetaNetX MNXR94775

25. Diacylglycerol kinase (n-C12:0)
   1,2-Diacyl-sn-glycerol (didodecanoyl, n-C12:0) + ATP -> ADP + H+ + 1,2-didodecanoyl-sn-glycerol 3-phosphate  (cytosol)
   MetaNetX MNXR97091

26. Diacylglycerol kinase (n-C14:0)
   1,2-Diacyl-sn-glycerol (ditetradecanoyl, n-C14:0) + ATP -> ADP + H+ + 1,2-ditetradecanoyl-sn-glycerol 3-phosphate  (cytosol)
   MetaNetX MNXR97092

27. CDP-diacylglycerol synthetase (n-C14:0), EC 2.7.7.41
   CTP + H+ + 1,2-ditetradecanoyl-sn-glycerol 3-phosphate -> CDP-1,2-ditetradecanoylglycerol + Diphosphate  (cytosol)
   Genes: k141_31_78 or k141_66_138
   MetaNetX MNXR97155

28. Phosphatidylglycerol synthase (n-C14:0)
   CDP-1,2-ditetradecanoylglycerol + Glycerol 3-phosphate -> CMP + H+ + Phosphatidylglycerophosphate (ditetradecanoyl, n-C14:0)  (cytosol)
   MetaNetX MNXR102590

29. Phosphatidylglycerol phosphate phosphatase (n-C14:0)
   H2O + Phosphatidylglycerophosphate (ditetradecanoyl, n-C14:0) -> Phosphatidylglycerol (ditetradecanoyl, n-C14:0) + Phosphate  (cytosol)
   Genes: k141_59_38
   MetaNetX MNXR102561

30. Diacylglycerol kinase (n-C14:1)
   1,2-Diacyl-sn-glycerol (ditetradec-7-enoyl, n-C14:1) + ATP -> ADP + H+ + 1,2-ditetradec-7-enoyl-sn-glycerol 3-phosphate  (cytosol)
   MetaNetX MNXR97093

31. CDP-diacylglycerol synthetase (n-C14:1), EC 2.7.7.41
   CTP + H+ + 1,2-ditetradec-7-enoyl-sn-glycerol 3-phosphate -> CDP-1,2-ditetradec-7-enoylglycerol + Diphosphate  (cytosol)
   Genes: k141_31_78 or k141_66_138
   MetaNetX MNXR97156

32. Phosphatidylglycerol synthase (n-C14:1)
   CDP-1,2-ditetradec-7-enoylglycerol + Glycerol 3-phosphate -> CMP + H+ + Phosphatidylglycerophosphate (ditetradec-7-enoyl, n-C14:1)  (cytosol)
   MetaNetX MNXR102591

33. Phosphatidylglycerol phosphate phosphatase (n-C14:1)
   H2O + Phosphatidylglycerophosphate (ditetradec-7-enoyl, n-C14:1) -> Phosphatidylglycerol (ditetradec-7-enoyl, n-C14:1) + Phosphate  (cytosol)
   Genes: k141_59_38
   MetaNetX MNXR102562

34. Phosphatidylserine syntase (n-C14:1)
   CDP-1,2-ditetradec-7-enoylglycerol + L-Serine -> CMP + H+ + Phosphatidylserine (ditetradec-7-enoyl, n-C14:1)  (cytosol)
   Genes: k141_93_107
   MetaNetX MNXR103268

35. Phosphatidylserine decarboxylase (n-C14:1)
   H+ + Phosphatidylserine (ditetradec-7-enoyl, n-C14:1) -> CO2 + Phosphatidylethanolamine (ditetradec-7-enoyl, n-C14:1)  (cytosol)
   Genes: k141_93_108
   MetaNetX MNXR103231

36. Diacylglycerol kinase (n-C16:0), EC 2.7.1.107
   1,2-Diacyl-sn-glycerol (dihexadecanoyl, n-C16:0) + ATP -> ADP + H+ + 1,2-dihexadecanoyl-sn-glycerol 3-phosphate  (cytosol)
   MetaNetX MNXR97094

37. CDP-diacylglycerol synthetase (n-C16:0), EC 2.7.7.41
   CTP + H+ + 1,2-dihexadecanoyl-sn-glycerol 3-phosphate -> CDP-1,2-dihexadecanoylglycerol + Diphosphate  (cytosol)
   Genes: k141_31_78 or k141_66_138
   MetaNetX MNXR97157

38. Phosphatidylglycerol synthase (n-C16:0), EC 2.7.8.5
   CDP-1,2-dihexadecanoylglycerol + Glycerol 3-phosphate -> CMP + H+ + Phosphatidylglycerophosphate (dihexadecanoyl, n-C16:0)  (cytosol)
   Genes: k141_59_36
   MetaNetX MNXR102592

39. Phosphatidylglycerol phosphate phosphatase (n-C16:0), EC 3.1.3.27
   H2O + Phosphatidylglycerophosphate (dihexadecanoyl, n-C16:0) -> Phosphatidylglycerol (dihexadecanoyl, n-C16:0) + Phosphate  (cytosol)
   Genes: k141_59_38
   MetaNetX MNXR102563

40. Diacylglycerol kinase (n-C16:1)
   1,2-Diacyl-sn-glycerol (dihexadec-9-enoyl, n-C16:1) + ATP -> ADP + H+ + 1,2-dihexadec-9-enoyl-sn-glycerol 3-phosphate  (cytosol)
   MetaNetX MNXR97097

41. CDP-diacylglycerol synthetase (n-C16:1), EC 2.7.7.41
   CTP + H+ + 1,2-dihexadec-9-enoyl-sn-glycerol 3-phosphate -> CDP-1,2-dihexadec-9-enoylglycerol + Diphosphate  (cytosol)
   Genes: k141_31_78 or k141_66_138
   MetaNetX MNXR97159

42. Phosphatidylglycerol synthase (n-C16:1), EC 2.7.8.5
   CDP-1,2-dihexadec-9-enoylglycerol + Glycerol 3-phosphate -> CMP + H+ + Phosphatidylglycerophosphate (dihexadec-9-enoyl, n-C16:1)  (cytosol)
   MetaNetX MNXR102594

43. Phosphatidylglycerol phosphate phosphatase (n-C16:1), EC 3.1.3.27
   H2O + Phosphatidylglycerophosphate (dihexadec-9-enoyl, n-C16:1) -> Phosphatidylglycerol (dihexadec-9-enoyl, n-C16:1) + Phosphate  (cytosol)
   Genes: k141_59_38
   MetaNetX MNXR102565

44. Phosphatidylserine syntase (n-C16:1), EC 2.7.8.8
   CDP-1,2-dihexadec-9-enoylglycerol + L-Serine -> CMP + H+ + Phosphatidylserine (dihexadec-9-enoyl, n-C16:1)  (cytosol)
   Genes: k141_93_107
   MetaNetX MNXR103270

45. Phosphatidylserine decarboxylase (n-C16:1), EC 4.1.1.65
   H+ + Phosphatidylserine (dihexadec-9-enoyl, n-C16:1) -> CO2 + Phosphatidylethanolamine (dihexadec-9enoyl, n-C16:1)  (cytosol)
   Genes: k141_93_108
   MetaNetX MNXR103233

46. Diacylglycerol kinase (n-C18:0)
   1,2-Diacyl-sn-glycerol (dioctadecanoyl, n-C18:0) + ATP -> ADP + H+ + 1,2-dioctadecanoyl-sn-glycerol 3-phosphate  (cytosol)
   MetaNetX MNXR97098

47. CDP-diacylglycerol synthetase (n-C18:0), EC 2.7.7.41
   CTP + H+ + 1,2-dioctadecanoyl-sn-glycerol 3-phosphate -> CDP-1,2-dioctadecanoylglycerol + Diphosphate  (cytosol)
   Genes: k141_31_78 or k141_66_138
   MetaNetX MNXR97160

48. Phosphatidylglycerol synthase (n-C18:0), EC 2.7.8.5
   CDP-1,2-dioctadecanoylglycerol + Glycerol 3-phosphate -> CMP + H+ + Phosphatidylglycerophosphate (dioctadecanoyl, n-C18:0)  (cytosol)
   MetaNetX MNXR102595

49. Phosphatidylglycerol phosphate phosphatase (n-C18:0), EC 3.1.3.27
   H2O + Phosphatidylglycerophosphate (dioctadecanoyl, n-C18:0) -> Phosphatidylglycerol (dioctadecanoyl, n-C18:0) + Phosphate  (cytosol)
   Genes: k141_59_38
   MetaNetX MNXR102566

50. Diacylglycerol kinase (n-C18:1)
   1,2-Diacyl-sn-glycerol (dioctadec-11-enoyl, n-C18:1) + ATP -> ADP + H+ + 1,2-dioctadec-11-enoyl-sn-glycerol 3-phosphate  (cytosol)
   MetaNetX MNXR97100

51. CDP-diacylglycerol synthetase (n-C18:1), EC 2.7.7.41
   CTP + H+ + 1,2-dioctadec-11-enoyl-sn-glycerol 3-phosphate -> CDP-1,2-dioctadec-11-enoylglycerol + Diphosphate  (cytosol)
   Genes: k141_31_78 or k141_66_138
   MetaNetX MNXR97161

52. Phosphatidylglycerol synthase (n-C18:1), EC 2.7.8.5
   CDP-1,2-dioctadec-11-enoylglycerol + Glycerol 3-phosphate -> CMP + H+ + Phosphatidylglycerophosphate (dioctadec-11-enoyl, n-C18:1)  (cytosol)
   MetaNetX MNXR102596

53. Phosphatidylglycerol phosphate phosphatase (n-C18:1), EC 3.1.3.27
   H2O + Phosphatidylglycerophosphate (dioctadec-11-enoyl, n-C18:1) -> Phosphatidylglycerol (dioctadec-11-enoyl, n-C18:1) + Phosphate  (cytosol)
   Genes: k141_59_38
   MetaNetX MNXR102567

54. Lysophospholipase L2 (2-acylglycerophosphoethanolamine, n-C12:0)
   2-Acyl-sn-glycero-3-phosphoethanolamine (n-C12:0) + H2O -> Dodecanoate (n-C12:0) + Sn-Glycero-3-phosphoethanolamine + H+  (cytosol)
   MetaNetX MNXR101183

55. 2-acyl-glycerophospho-ethanolamine acyltransferase (n-C12:0)
   2-Acyl-sn-glycero-3-phosphoethanolamine (n-C12:0) + ATP + Dodecanoate (n-C12:0) -> AMP + Phosphatidylethanolamine (didodecanoyl, n-C12:0) + Diphosphate  (cytosol)
   Genes: k141_73_6 or k141_88_283 or k141_93_171
   MetaNetX MNXR94757

56. 2-acyl-glycerophospho-glycerol acyltransferase (n-C12:0)
   2-Acyl-sn-glycero-3-phosphoglycerol (n-C12:0) + ATP + Dodecanoate (n-C12:0) -> AMP + Phosphatidylglycerol (didodecanoyl, n-C12:0) + Diphosphate  (cytosol)
   Genes: k141_73_6 or k141_88_283 or k141_93_171
   MetaNetX MNXR94771

57. Glycerophosphodiester phosphodiesterase (Glycerophosphoethanolamine), EC 3.1.4.2, 3.1.4.46
   Sn-Glycero-3-phosphoethanolamine + H2O -> Ethanolamine + Glycerol 3-phosphate + H+  (cytosol)
   Genes: k141_16_22 or k141_27_20 or k141_38_64
   Rhea 29319, 29320; KEGG R01470; MetaNetX MNXR100411

58. Glycerol-3-phosphate acyltransferase (C12:0), EC 2.3.1.15
   Dodecanoyl-ACP (n-C12:0ACP) + Glycerol 3-phosphate -> 1-dodecanoyl-sn-glycerol 3-phosphate + Acyl carrier protein  (cytosol)
   Genes: k141_110_11
   MetaNetX MNXR99854

59. Glycerol-3-phosphate acyltransferase (C14:1), EC 2.3.1.15
   Glycerol 3-phosphate + Cis-tetradec-7-enoyl-[acyl-carrier protein] (n-C14:1) -> 1-tetradec-7-enoyl-sn-glycerol 3-phosphate + Acyl carrier protein  (cytosol)
   Genes: k141_110_11
   MetaNetX MNXR99856

60. 1-tetradec-7-enoyl-sn-glycerol 3-phosphate O-acyltransferase (n-C14:1), EC 2.3.1.51
   1-tetradec-7-enoyl-sn-glycerol 3-phosphate + Cis-tetradec-7-enoyl-[acyl-carrier protein] (n-C14:1) -> Acyl carrier protein + 1,2-ditetradec-7-enoyl-sn-glycerol 3-phosphate  (cytosol)
   Genes: k141_16_56
   MetaNetX MNXR95560

61. Glycerol-3-phosphate acyltransferase (C16:1), EC 2.3.1.15
   Glycerol 3-phosphate + Cis-hexadec-9-enoyl-[acyl-carrier protein] (n-C16:1) -> 1-hexadec-9-enoyl-sn-glycerol 3-phosphate + Acyl carrier protein  (cytosol)
   Genes: k141_110_11
   MetaNetX MNXR99859

62. 1-hexadec-7-enoyl-sn-glycerol 3-phosphate O-acyltransferase (n-C16:1), EC 2.3.1.51
   1-hexadec-9-enoyl-sn-glycerol 3-phosphate + Cis-hexadec-9-enoyl-[acyl-carrier protein] (n-C16:1) -> Acyl carrier protein + 1,2-dihexadec-9-enoyl-sn-glycerol 3-phosphate  (cytosol)
   Genes: k141_16_56
   MetaNetX MNXR95564

63. Glycerol 3 phosphate dehydrogenase  NAD, EC 1.1.1.8, 1.1.1.94
   Dihydroxyacetone phosphate + H+ + NADH <-> Glycerol 3-phosphate + NAD+  (cytosol)
   Genes: k141_93_283
   Rhea 11092, 11093; KEGG R00842; MetaNetX MNXR99876

64. Glycerol 3 phosphate dehydrogenase  menaquinone 7
   Glycerol 3-phosphate + Menaquinone 7 -> Dihydroxyacetone phosphate + Menaquinol 7  (cytosol)
   Genes: k141_38_179
   MetaNetX MNXR99879

65. Lysophospholipase L2 (2-acylglycerophosphoethanolamine, n-C14:1)
   2-Acyl-sn-glycero-3-phosphoethanolamine (n-C14:1) + H2O -> Sn-Glycero-3-phosphoethanolamine + H+ + Tetradecenoate (n-C14:1)  (cytosol)
   MetaNetX MNXR101185

66. Lysophospholipase L2 (2-acylglycerophosphoethanolamine, n-C16:1)
   2-Acyl-sn-glycero-3-phosphoethanolamine (n-C16:1) + H2O -> Sn-Glycero-3-phosphoethanolamine + H+ + Hexadecenoate (n-C16:1)  (cytosol)
   MetaNetX MNXR101187

67. Lysophospholipase L2 (2-acylglycerophosphoglycerol, n-C12:0)
   2-Acyl-sn-glycero-3-phosphoglycerol (n-C12:0) + H2O -> Dodecanoate (n-C12:0) + Glycerophosphoglycerol + H+  (cytosol)
   MetaNetX MNXR101190

68. Glycerophosphodiester phosphodiesterase (Glycerophosphoglycerol), EC 3.1.4.46
   Glycerophosphoglycerol + H2O -> Glycerol 3-phosphate + Glycerol + H+  (cytosol)
   Genes: k141_27_20 or k141_38_64
   MetaNetX MNXR100413

69. Phosphatidylglycerol phosphate phosphatase (periplasm, n-C14:0), EC 3.1.3.27
   H2O + Phosphatidylglycerophosphate (didodecanoyl, n-C12:0) -> Phosphatidylglycerol (didodecanoyl, n-C12:0) + Phosphate  (periplasm)
   Genes: k141_59_38
   MetaNetX MNXR102560

70. Cardiolipin synthase (periplasmic, n-C12:0)
   2 Phosphatidylglycerol (didodecanoyl, n-C12:0) <-> Cardiolipin (tetradodecanoyl, n-C12:0) + Glycerol  (periplasm)
   Genes: k141_35_104 or k141_66_165
   MetaNetX MNXR96781

71. Cardiolipin hydrolase (periplasm, n-C12:0)
   Cardiolipin (tetradodecanoyl, n-C12:0) + H2O -> H+ + 1,2-didodecanoyl-sn-glycerol 3-phosphate + Phosphatidylglycerol (didodecanoyl, n-C12:0)  (periplasm)
   MetaNetX MNXR96774

72. Phosphatidate phosphatase (periplasmic, n-C12:0)
   H2O + 1,2-didodecanoyl-sn-glycerol 3-phosphate -> 1,2-Diacyl-sn-glycerol (didodecanoyl, n-C12:0) + Phosphate  (periplasm)
   MetaNetX MNXR102347

73. Phospholipase A1 (phosphatidylglycerol, n-C12:0) (periplasm)
   H2O + Phosphatidylglycerol (didodecanoyl, n-C12:0) -> 2-Acyl-sn-glycero-3-phosphoglycerol (n-C12:0) + Dodecanoate (n-C12:0) + H+  (periplasm)
   MetaNetX MNXR102981

74. Cardiolipin synthase (periplasmic, n-C14:0)
   2 Phosphatidylglycerol (ditetradecanoyl, n-C14:0) <-> Cardiolipin (tetratetradecanoyl, n-C14:0) + Glycerol  (periplasm)
   Genes: k141_35_104 or k141_66_165
   MetaNetX MNXR96782

75. Cardiolipin hydrolase (periplasm, n-C14:0)
   Cardiolipin (tetratetradecanoyl, n-C14:0) + H2O -> H+ + 1,2-ditetradecanoyl-sn-glycerol 3-phosphate + Phosphatidylglycerol (ditetradecanoyl, n-C14:0)  (periplasm)
   MetaNetX MNXR96775

76. Phosphatidate phosphatase (periplasmic, n-C14:0)
   H2O + 1,2-ditetradecanoyl-sn-glycerol 3-phosphate -> 1,2-Diacyl-sn-glycerol (ditetradecanoyl, n-C14:0) + Phosphate  (periplasm)
   MetaNetX MNXR102348

77. Cardiolipin synthase (periplasmic, n-C14:1)
   2 Phosphatidylglycerol (ditetradec-7-enoyl, n-C14:1) <-> Cardiolipin (tetratetradec-7-enoyl, n-C14:1) + Glycerol  (periplasm)
   Genes: k141_35_104 or k141_66_165
   MetaNetX MNXR96783

78. Cardiolipin hydrolase (periplasm, n-C14:1)
   Cardiolipin (tetratetradec-7-enoyl, n-C14:1) + H2O -> H+ + 1,2-ditetradec-7-enoyl-sn-glycerol 3-phosphate + Phosphatidylglycerol (ditetradec-7-enoyl, n-C14:1)  (periplasm)
   MetaNetX MNXR96776

79. Phosphatidate phosphatase (periplasmic, n-C14:1)
   H2O + 1,2-ditetradec-7-enoyl-sn-glycerol 3-phosphate -> 1,2-Diacyl-sn-glycerol (ditetradec-7-enoyl, n-C14:1) + Phosphate  (periplasm)
   MetaNetX MNXR102349

80. Phospholipase A1 (phosphatidylglycerol, n-C14:1) (periplasm)
   H2O + Phosphatidylglycerol (ditetradec-7-enoyl, n-C14:1) -> 2-Acyl-sn-glycero-3-phosphoglycerol (n-C14:1) + H+ + Tetradecenoate (n-C14:1)  (periplasm)
   MetaNetX MNXR102983

81. Cardiolipin synthase (periplasmic, n-C16:0)
   2 Phosphatidylglycerol (dihexadecanoyl, n-C16:0) <-> Cardiolipin (tetrahexadecanoyl, n-C16:0) + Glycerol  (periplasm)
   Genes: k141_35_104 or k141_66_165
   MetaNetX MNXR96784

82. Cardiolipin hydrolase (periplasm, n-C16:0)
   Cardiolipin (tetrahexadecanoyl, n-C16:0) + H2O -> H+ + 1,2-dihexadecanoyl-sn-glycerol 3-phosphate + Phosphatidylglycerol (dihexadecanoyl, n-C16:0)  (periplasm)
   MetaNetX MNXR96777

83. Phosphatidate phosphatase (periplasmic, n-C16:0), EC 3.1.3.4
   H2O + 1,2-dihexadecanoyl-sn-glycerol 3-phosphate -> 1,2-Diacyl-sn-glycerol (dihexadecanoyl, n-C16:0) + Phosphate  (periplasm)
   MetaNetX MNXR102350

84. Phospholipase A1 (phosphatidylglycerol, n-C16:0) (periplasm)
   H2O + Phosphatidylglycerol (dihexadecanoyl, n-C16:0) -> 2-Acyl-sn-glycero-3-phosphoglycerol (n-C16:0) + H+ + Hexadecanoate (n-C16:0)  (periplasm)
   MetaNetX MNXR102984

85. Cardiolipin synthase (periplasmic, n-C16:1)
   2 Phosphatidylglycerol (dihexadec-9-enoyl, n-C16:1) <-> Cardiolipin (tetrahexadec-9-enoyl, n-C16:1) + Glycerol  (periplasm)
   Genes: k141_35_104 or k141_66_165
   MetaNetX MNXR96786

86. Cardiolipin hydrolase (periplasm, n-C16:1)
   Cardiolipin (tetrahexadec-9-enoyl, n-C16:1) + H2O -> H+ + 1,2-dihexadec-9-enoyl-sn-glycerol 3-phosphate + Phosphatidylglycerol (dihexadec-9-enoyl, n-C16:1)  (periplasm)
   MetaNetX MNXR96778

87. Phosphatidate phosphatase (periplasmic, n-C16:1)
   H2O + 1,2-dihexadec-9-enoyl-sn-glycerol 3-phosphate -> 1,2-Diacyl-sn-glycerol (dihexadec-9-enoyl, n-C16:1) + Phosphate  (periplasm)
   MetaNetX MNXR102353

88. Phospholipase A1 (phosphatidylglycerol, n-C16:1) (periplasm)
   H2O + Phosphatidylglycerol (dihexadec-9-enoyl, n-C16:1) -> 2-Acyl-sn-glycero-3-phosphoglycerol (n-C16:1) + H+ + Hexadecenoate (n-C16:1)  (periplasm)
   MetaNetX MNXR102985

89. Cardiolipin synthase (periplasmic, n-C18:0)
   2 Phosphatidylglycerol (dioctadecanoyl, n-C18:0) <-> Cardiolipin (tetraoctadecanoyl, n-C18:0) + Glycerol  (periplasm)
   Genes: k141_35_104 or k141_66_165
   MetaNetX MNXR96787

90. Cardiolipin hydrolase (periplasm, n-C18:0)
   Cardiolipin (tetraoctadecanoyl, n-C18:0) + H2O -> H+ + 1,2-dioctadecanoyl-sn-glycerol 3-phosphate + Phosphatidylglycerol (dioctadecanoyl, n-C18:0)  (periplasm)
   MetaNetX MNXR96779

91. Phosphatidate phosphatase (periplasmic, n-C18:0)
   H2O + 1,2-dioctadecanoyl-sn-glycerol 3-phosphate -> 1,2-Diacyl-sn-glycerol (dioctadecanoyl, n-C18:0) + Phosphate  (periplasm)
   MetaNetX MNXR102354

92. Cardiolipin synthase (periplasmic, n-C18:1)
   2 Phosphatidylglycerol (dioctadec-11-enoyl, n-C18:1) <-> Cardiolipin (tetraoctadec-11-enoyl, n-C18:1) + Glycerol  (periplasm)
   Genes: k141_35_104 or k141_66_165
   MetaNetX MNXR96788

93. Cardiolipin hydrolase (periplasm, n-C18:1)
   Cardiolipin (tetraoctadec-11-enoyl, n-C18:1) + H2O -> H+ + 1,2-dioctadec-11-enoyl-sn-glycerol 3-phosphate + Phosphatidylglycerol (dioctadec-11-enoyl, n-C18:1)  (periplasm)
   MetaNetX MNXR96780

94. Phosphatidate phosphatase (periplasmic, n-C18:1)
   H2O + 1,2-dioctadec-11-enoyl-sn-glycerol 3-phosphate -> 1,2-Diacyl-sn-glycerol (dioctadec-11-enoyl, n-C18:1) + Phosphate  (periplasm)
   MetaNetX MNXR102356

95. Phospholipase A1 (phosphatidylglycerol, n-C18:1) (periplasm)
   H2O + Phosphatidylglycerol (dioctadec-11-enoyl, n-C18:1) -> 2-Acyl-sn-glycero-3-phosphoglycerol (n-C18:1) + H+ + Octadecenoate (n-C18:1)  (periplasm)
   MetaNetX MNXR102987

96. Phosphatidylglycerol phosphate phosphatase (periplasm, n-C14:0)
   H2O + Phosphatidylglycerophosphate (ditetradecanoyl, n-C14:0) -> Phosphatidylglycerol (ditetradecanoyl, n-C14:0) + Phosphate  (periplasm)
   Genes: k141_59_38
   MetaNetX MNXR102561

97. Phosphatidylglycerol phosphate phosphatase (periplasm, n-C14:1)
   H2O + Phosphatidylglycerophosphate (ditetradec-7-enoyl, n-C14:1) -> Phosphatidylglycerol (ditetradec-7-enoyl, n-C14:1) + Phosphate  (periplasm)
   Genes: k141_59_38
   MetaNetX MNXR102562

98. Phosphatidylglycerol phosphate phosphatase (periplasm, n-C16:0), EC 3.1.3.27
   H2O + Phosphatidylglycerophosphate (dihexadecanoyl, n-C16:0) -> Phosphatidylglycerol (dihexadecanoyl, n-C16:0) + Phosphate  (periplasm)
   Genes: k141_59_38
   MetaNetX MNXR102563

99. Phosphatidylglycerol phosphate phosphatase (periplasm, n-C16:1), EC 3.1.3.27
   H2O + Phosphatidylglycerophosphate (dihexadec-9-enoyl, n-C16:1) -> Phosphatidylglycerol (dihexadec-9-enoyl, n-C16:1) + Phosphate  (periplasm)
   Genes: k141_59_38
   MetaNetX MNXR102565

100. Phosphatidylglycerol phosphate phosphatase (periplasm, n-C18:0), EC 3.1.3.27
   H2O + Phosphatidylglycerophosphate (dioctadecanoyl, n-C18:0) -> Phosphatidylglycerol (dioctadecanoyl, n-C18:0) + Phosphate  (periplasm)
   Genes: k141_59_38
   MetaNetX MNXR102566

101. Phosphatidylglycerol phosphate phosphatase (periplasm, n-C18:1), EC 3.1.3.27
   H2O + Phosphatidylglycerophosphate (dioctadec-11-enoyl, n-C18:1) -> Phosphatidylglycerol (dioctadec-11-enoyl, n-C18:1) + Phosphate  (periplasm)
   Genes: k141_59_38
   MetaNetX MNXR102567

102. Phospholipase A1 (phosphatidylethanolamine, n-C12:0) (periplasm)
   H2O + Phosphatidylethanolamine (didodecanoyl, n-C12:0) -> 2-Acyl-sn-glycero-3-phosphoethanolamine (n-C12:0) + Dodecanoate (n-C12:0) + H+  (periplasm)
   MetaNetX MNXR102974

103. Phospholipase A1 (phosphatidylethanolamine, n-C14:0) (periplasm)
   H2O + Phosphatidylethanolamine (ditetradecanoyl, n-C14:0) -> 2-Acyl-sn-glycero-3-phosphoethanolamine (n-C14:0) + H+ + Tetradecanoate (n-C14:0)  (periplasm)
   MetaNetX MNXR102975

104. Phospholipase A1 (phosphatidylethanolamine, n-C14:1) (periplasm)
   H2O + Phosphatidylethanolamine (ditetradec-7-enoyl, n-C14:1) -> 2-Acyl-sn-glycero-3-phosphoethanolamine (n-C14:1) + H+ + Tetradecenoate (n-C14:1)  (periplasm)
   MetaNetX MNXR102976

105. Phospholipase A1 (phosphatidylethanolamine, n-C16:1) (periplasm)
   H2O + Phosphatidylethanolamine (dihexadec-9enoyl, n-C16:1) -> 2-Acyl-sn-glycero-3-phosphoethanolamine (n-C16:1) + H+ + Hexadecenoate (n-C16:1)  (periplasm)
   MetaNetX MNXR102978

106. Phospholipase A1 (phosphatidylethanolamine, n-C18:0) (periplasm), EC 3.1.1.32
   H2O + Phosphatidylethanolamine (dioctadecanoyl, n-C18:0) -> 2-Acyl-sn-glycero-3-phosphoethanolamine (n-C18:0) + H+ + Octadecanoate (n-C18:0)  (periplasm)
   MetaNetX MNXR102979

107. Phospholipase A1 (phosphatidylethanolamine, n-C18:1) (periplasm)
   H2O + Phosphatidylethanolamine (dioctadec-11-enoyl, n-C18:1) -> 2-Acyl-sn-glycero-3-phosphoethanolamine (n-C18:1) + H+ + Octadecenoate (n-C18:1)  (periplasm)
   MetaNetX MNXR102980

Subsystem: Glycerophospholipid metabolism